S75_minglc_871_04-11-2021 (andreas-wagner-uzh/community-assembly-2022): Biosynthesis of unsaturated fatty acids
Organism: an organism or community that the file does not name
3 reactions.
The model file names no subsystems; reactions are grouped by the subsystem or pathway that their identifiers have in BiGG, VMH, KEGG or MetaCyc, so a group may be only a fragment of its pathway.

reaction | equation | compartment | EC | gene rule | PMID
rxn07572 | Malonyl-CoA + Palmitoyl-CoA → CoA + CO2 + 3oodcoa | cytosol | - | - | -
rxn07573 | NADPH + H+ + 3oodcoa → NADP + 3hodcoa | cytosol | - | - | -
enoyl-coa hydratase (c18:0) | 3hodcoa → H2O + od2coa | cytosol | - | - | -